# Bacterial secretion system - Mycobacterium avium subsp. paratuberculosis E93
KEGG pathway mavu03070
Organism: Mycobacterium avium subsp. paratuberculosis E93 (Prokaryotes > Bacteria > Actinomycetota > Mycobacterium)
Derived from the reference map by orthology, which does not show that the pathway is active here.
Class: Environmental Information Processing > Membrane transport

Genes:
* RE97_13965: preprotein translocase subunit SecD [K03072]
* RE97_13960: preprotein translocase subunit SecF [K03074]
* RE97_21085: preprotein translocase subunit SecE [K03073]
* RE97_13355: preprotein translocase subunit SecG [K03075]
* RE97_21525: preprotein translocase subunit SecY [K03076]
* yajC (RE97_13970): preprotein translocase subunit YajC [K03210]
* RE97_22280: protein translocase component YidC [K03217]
* secA (RE97_11470): preprotein translocase subunit SecA [K03070; EC 7.4.2.8]
* RE97_03995: cell division protein FtsY [K03110]
* RE97_04025: signal recognition particle [K03106; EC 3.6.5.4]
* tatA (RE97_09980): preprotein translocase subunit SecA [K03116]
* RE97_06260: preprotein translocase subunit TatB [K03117]
* RE97_09985: preprotein translocase subunit TatC [K03118]
